1009464.3 (emmamglass/bacterialvaginosis_interactions): Valine, leucine and isoleucine biosynthesis
Organism: Gardnerella vaginalis HMP9231
3 reactions and 3 genes.
The model file names no subsystems; reactions are grouped by the subsystem or pathway that their identifiers have in BiGG, VMH, KEGG or MetaCyc, so a group may be only a fragment of its pathway.
The model names genes by KEGG entries, such as gvh:HMPREF9231_0108. These are probably homologs, not this organism's own genes.

1. Valine--Pyruvate Aminotransferase (rxn29946_c), EC 2.6.1.66
   L-Valine + Pyruvate <=> 3-Methyl-2-oxobutanoate + L-Alanine  (cytosol)
   Genes: gvh:HMPREF9231_0108 or gvh:HMPREF9231_0773

2. Acetolactate Synthase (rxn27667_c), EC 2.2.1.6
   Pyruvate + H+ + 2-Oxobutyrate <=> CO2 + 2-Aceto-2-hydroxybutanoate  (cytosol)
   Genes: gvh:HMPREF9231_0674

3. (S)-2-acetolactate pyruvate-lyase (carboxylating) (rxn30334_c), EC 2.2.1.6, 4.1.3.18
   2 Pyruvate + H+ => CO2 + (2S)-2-hydroxy-2-methyl-3-oxobutanoate  (cytosol)
   Genes: gvh:HMPREF9231_0674

Genes: gvh:HMPREF9231_0108, gvh:HMPREF9231_0773, gvh:HMPREF9231_0674